# 2-Oxocarboxylic acid metabolism - Streptococcus koreensis
KEGG pathway ski01210
Organism: Streptococcus koreensis (Prokaryotes > Bacteria > Bacilli > Streptococcus)
Derived from the reference map by orthology, which does not show that the pathway is active here.
Class: Pathway map

2-Oxocarboxylic acids, also called 2-oxo acids and alpha-keto acids, are the most elementary set of metabolites that includes pyruvate (2-oxopropanoate), 2-oxobutanoate, oxaloacetate (2-oxosuccinate) and 2-oxoglutarate. This diagram illustrates the architecture of chain extension and modification reaction modules for 2-oxocarboxylic acids. The chain extension module RM001 is a tricarboxylic pathway where acetyl-CoA derived carbon is used to extend the chain length by one. The chain modification modules RM002 (including RM032) and RM033, together with a reductive amination step (RC00006 or RC00036), generate basic and branched-chain amino acids, respectively. The modification module RM030 is used in the biosynthesis of glucosinolates, a class of plant secondary metabolites, for conversion to oxime followed by addition of thio-glucose moiety. Furthermore, the chain extension from 2-oxoadipate to 2-oxosuberate is followed by coenzyme B biosynthesis in methonogenic archaea.

Valine/isoleucine biosynthesis, pyruvate => valine / 2-oxobutanoate => isoleucine (module M00019, complete in this genome):
(1) Pyruvate => (S)-2-Acetolactate. (S)-2-Acetolactate + CO2 <=> 2 Pyruvate (R00226, EC 2.2.1.6). Catalysed by acetolactate synthase I/II/III large subunit: D7D50_01055; acetolactate synthase I/III small subunit: ilvN (D7D50_01050).
(2) (S)-2-Acetolactate <=> 3-Hydroxy-3-methyl-2-oxobutanoic acid (R05071, EC 1.1.1.86). Catalysed by ketol-acid reductoisomerase: ilvC (D7D50_01045).
(3) 3-Hydroxy-3-methyl-2-oxobutanoic acid => (R)-2,3-Dihydroxy-3-methylbutanoate. (R)-2,3-Dihydroxy-3-methylbutanoate + NADP+ <=> 3-Hydroxy-3-methyl-2-oxobutanoic acid + NADPH + H+ (R04440, EC 1.1.1.86). Catalysed by ketol-acid reductoisomerase: ilvC.
Alternative to steps 2-3: (S)-2-Acetolactate => (R)-2,3-Dihydroxy-3-methylbutanoate. (R)-2,3-Dihydroxy-3-methylbutanoate + NADP+ <=> (S)-2-Acetolactate + NADPH + H+ (R04439, EC 1.1.1.86). Catalysed by ketol-acid reductoisomerase: ilvC.
(4) (R)-2,3-Dihydroxy-3-methylbutanoate => 3-Methyl-2-oxobutanoic acid. (R)-2,3-Dihydroxy-3-methylbutanoate <=> 3-Methyl-2-oxobutanoic acid + H2O (R04441, EC 4.2.1.9). Catalysed by dihydroxy-acid dehydratase: ilvD (D7D50_02600).
(5) 3-Methyl-2-oxobutanoic acid <=> L-Valine. L-Valine + 2-Oxoglutarate <=> 3-Methyl-2-oxobutanoic acid + L-Glutamate (R01214, EC 2.6.1.42). Catalysed by branched-chain amino acid aminotransferase: D7D50_08255.
(6) New starting compound: 2-Oxobutanoate => (S)-2-Aceto-2-hydroxybutanoate. Pyruvate + 2-Oxobutanoate <=> (S)-2-Aceto-2-hydroxybutanoate + CO2 (R08648, EC 2.2.1.6). Catalysed by acetolactate synthase I/II/III large subunit: D7D50_01055; acetolactate synthase I/III small subunit: ilvN.
(7) (S)-2-Aceto-2-hydroxybutanoate <=> (R)-3-Hydroxy-3-methyl-2-oxopentanoate (R05069, EC 1.1.1.86). Catalysed by ketol-acid reductoisomerase: ilvC.
(8) (R)-3-Hydroxy-3-methyl-2-oxopentanoate => (R)-2,3-Dihydroxy-3-methylpentanoate. (R)-2,3-Dihydroxy-3-methylpentanoate + NADP+ <=> (R)-3-Hydroxy-3-methyl-2-oxopentanoate + NADPH + H+ (R05068, EC 1.1.1.86). Catalysed by ketol-acid reductoisomerase: ilvC.
(9) (R)-2,3-Dihydroxy-3-methylpentanoate => (S)-3-Methyl-2-oxopentanoic acid. (R)-2,3-Dihydroxy-3-methylpentanoate <=> (S)-3-Methyl-2-oxopentanoic acid + H2O (R05070, EC 4.2.1.9). Catalysed by dihydroxy-acid dehydratase: ilvD.
(10) (S)-3-Methyl-2-oxopentanoic acid <=> L-Isoleucine. L-Isoleucine + 2-Oxoglutarate <=> (S)-3-Methyl-2-oxopentanoic acid + L-Glutamate (R02199, EC 2.6.1.42). Catalysed by branched-chain amino acid aminotransferase: D7D50_08255.

Leucine biosynthesis, 2-oxoisovalerate => 2-oxoisocaproate (module M00432, complete in this genome):
(1) 3-Methyl-2-oxobutanoic acid + Acetyl-CoA => alpha-Isopropylmalate. alpha-Isopropylmalate + CoA <=> Acetyl-CoA + 3-Methyl-2-oxobutanoic acid + H2O (R01213, EC 2.3.3.13). Catalysed by 2-isopropylmalate synthase: D7D50_08350.
(2) alpha-Isopropylmalate => (2R,3S)-3-Isopropylmalate. alpha-Isopropylmalate <=> 2-Isopropylmaleate + H2O (R03968, EC 4.2.1.33). Catalysed by 3-isopropylmalate/(R)-2-methylmalate dehydratase large subunit: leuC (D7D50_08335); 3-isopropylmalate/(R)-2-methylmalate dehydratase small subunit: leuD (D7D50_08330). Then: (2R,3S)-3-Isopropylmalate <=> 2-Isopropylmaleate + H2O (R04001, EC 4.2.1.33). Catalysed by 3-isopropylmalate/(R)-2-methylmalate dehydratase large subunit: leuC; 3-isopropylmalate/(R)-2-methylmalate dehydratase small subunit: leuD.
(3) (2R,3S)-3-Isopropylmalate => 4-Methyl-2-oxopentanoate. (2R,3S)-3-Isopropylmalate + NAD+ <=> (2S)-2-Isopropyl-3-oxosuccinate + NADH + H+ (R04426, EC 1.1.1.85). Catalysed by 3-isopropylmalate dehydrogenase: leuB (D7D50_08345). Then: 4-Methyl-2-oxopentanoate + CO2 <=> (2S)-2-Isopropyl-3-oxosuccinate (R01652). Non-enzymatic.

Isoleucine biosynthesis, pyruvate => 2-oxobutanoate (module M00535, partly present):
(1) Pyruvate => (R)-2-Methylmalate. Reaction R07399. No gene is listed for this step.
(2) (R)-2-Methylmalate => 2-Methylmaleate. (R)-2-Methylmalate <=> 2-Methylmaleate + H2O (R03896, EC 4.2.1.35). Catalysed by 3-isopropylmalate/(R)-2-methylmalate dehydratase large subunit: leuC; 3-isopropylmalate/(R)-2-methylmalate dehydratase small subunit: leuD.
(3) 2-Methylmaleate => D-erythro-3-Methylmalate. 2-Methylmaleate + H2O <=> D-erythro-3-Methylmalate (R03898, EC 4.2.1.35). Catalysed by 3-isopropylmalate/(R)-2-methylmalate dehydratase large subunit: leuC; 3-isopropylmalate/(R)-2-methylmalate dehydratase small subunit: leuD.
(4) D-erythro-3-Methylmalate => 2-Oxobutanoate. 2-Oxobutanoate + CO2 + NADH + H+ <=> D-erythro-3-Methylmalate + NAD+ (R00994, EC 1.1.1.85). Catalysed by 3-isopropylmalate dehydrogenase: leuB.

Further reactions:
L-Aspartate => 4-Phospho-L-aspartate. ATP + L-Aspartate <=> ADP + 4-Phospho-L-aspartate (R00480, EC 2.7.2.4). Catalysed by aspartate kinase: D7D50_00895.
4-Phospho-L-aspartate => L-Aspartate 4-semialdehyde. L-Aspartate 4-semialdehyde + Orthophosphate + NADP+ <=> 4-Phospho-L-aspartate + NADPH + H+ (R02291, EC 1.2.1.11). Catalysed by aspartate-semialdehyde dehydrogenase: D7D50_08085.
2-Oxoglutarate <=> L-Glutamate. L-Alanine + 2-Oxoglutarate <=> Pyruvate + L-Glutamate (R00258, EC 2.6.1.2). Catalysed by alanine-synthesizing transaminase: D7D50_05285.
2-Oxoglutarate => Succinyl-CoA. 2-Oxoglutarate + CoA + NAD+ <=> Succinyl-CoA + CO2 + NADH + H+ (R08549, EC 1.2.1.105). Catalysed by dihydrolipoyl dehydrogenase: lpdA (D7D50_08000).
2-Oxoadipate => Glutaryl-CoA. 2-Oxoadipate + CoA + NAD+ <=> Glutaryl-CoA + CO2 + NADH + H+ (R01933, EC 1.2.1.-). Catalysed by dihydrolipoyl dehydrogenase: lpdA.
Pyruvate => Acetyl-CoA. Pyruvate + CoA + NAD+ <=> Acetyl-CoA + CO2 + NADH + H+ (R00209, EC 1.2.1.104). Catalysed by pyruvate dehydrogenase E1 component subunit alpha: D7D50_08015; pyruvate dehydrogenase E1 component subunit beta: D7D50_08010; dihydrolipoyl dehydrogenase: lpdA; pyruvate dehydrogenase E2 component (dihydrolipoyllysine-residue acetyltransferase): D7D50_08005.
(S)-2-Acetolactate => (R)-Acetoin. (S)-2-Acetolactate <=> (R)-Acetoin + CO2 (R02948, EC 4.1.1.5). Catalysed by acetolactate decarboxylase: budA (D7D50_06535).
3-Methyl-2-oxobutanoic acid => 2-Methylpropanoyl-CoA. 3-Methyl-2-oxobutanoic acid + CoA + NAD+ <=> 2-Methylpropanoyl-CoA + CO2 + NADH + H+ (R01210, EC 1.2.1.25). Catalysed by dihydrolipoyl dehydrogenase: lpdA.
2-Oxobutanoate <=> (S)-2-Aminobutanoate. (S)-2-Aminobutanoate + 2-Oxoglutarate <=> 2-Oxobutanoate + L-Glutamate (R10991, EC 2.6.1.42). Catalysed by branched-chain amino acid aminotransferase: D7D50_08255.
(S)-3-Methyl-2-oxopentanoic acid => (S)-2-Methylbutanoyl-CoA. (S)-3-Methyl-2-oxopentanoic acid + CoA + NAD+ <=> (S)-2-Methylbutanoyl-CoA + CO2 + NADH + H+ (R03171, EC 1.2.1.25). Catalysed by dihydrolipoyl dehydrogenase: lpdA.
alpha-Isopropylmalate => (2R,3S)-3-Isopropylmalate. (2R,3S)-3-Isopropylmalate <=> alpha-Isopropylmalate (R10170, EC 4.2.1.33). Catalysed by 3-isopropylmalate/(R)-2-methylmalate dehydratase large subunit: leuC; 3-isopropylmalate/(R)-2-methylmalate dehydratase small subunit: leuD.
(2R,3S)-3-Isopropylmalate => 4-Methyl-2-oxopentanoate. (2R,3S)-3-Isopropylmalate + NAD+ <=> 4-Methyl-2-oxopentanoate + CO2 + NADH + H+ (R10052, EC 1.1.1.85). Catalysed by 3-isopropylmalate dehydrogenase: leuB.
4-Methyl-2-oxopentanoate <=> L-Leucine. L-Leucine + 2-Oxoglutarate <=> 4-Methyl-2-oxopentanoate + L-Glutamate (R01090, EC 2.6.1.42). Catalysed by branched-chain amino acid aminotransferase: D7D50_08255.
4-Methyl-2-oxopentanoate => 3-Methylbutanoyl-CoA. 4-Methyl-2-oxopentanoate + CoA + NAD+ <=> 3-Methylbutanoyl-CoA + CO2 + NADH + H+ (R01651, EC 1.2.1.25). Catalysed by dihydrolipoyl dehydrogenase: lpdA.
2-(2'-Methylthio)ethylmalic acid <=> 3-(2'-Methylthio)ethylmalic acid (R08620, EC 4.2.1.170). Catalysed by 3-isopropylmalate/(R)-2-methylmalate dehydratase large subunit: leuC.
Links 2-Oxo-5-methylthiopentanoic acid and Homomethionine. 2-Oxo-5-methylthiopentanoic acid + L-Amino acid <=> Homomethionine + 2-Oxo acid (R08622, EC 2.6.1.-). Catalysed by branched-chain amino acid aminotransferase: D7D50_08255.
2-(3'-Methylthio)propylmalic acid <=> 3-(3'-Methylthio)propylmalic acid (R08624, EC 4.2.1.170). Catalysed by 3-isopropylmalate/(R)-2-methylmalate dehydratase large subunit: leuC.
Links 2-Oxo-6-methylthiohexanoic acid and Dihomomethionine. 2-Oxo-6-methylthiohexanoic acid + L-Amino acid <=> Dihomomethionine + 2-Oxo acid (R08626, EC 2.6.1.-). Catalysed by branched-chain amino acid aminotransferase: D7D50_08255.
2-(4'-Methylthio)butylmalic acid <=> 3-(4'-Methylthio)butylmalic acid (R08628, EC 4.2.1.170). Catalysed by 3-isopropylmalate/(R)-2-methylmalate dehydratase large subunit: leuC.
2-(5'-Methylthio)pentylmalic acid <=> 3-(5'-Methylthio)pentylmalic acid (R08634, EC 4.2.1.170). Catalysed by 3-isopropylmalate/(R)-2-methylmalate dehydratase large subunit: leuC.
2-(6'-Methylthio)hexylmalic acid <=> 3-(6'-Methylthio)hexylmalic acid (R08641, EC 4.2.1.170). Catalysed by 3-isopropylmalate/(R)-2-methylmalate dehydratase large subunit: leuC.
2-(7'-Methylthio)heptylmalic acid <=> 3-(7'-Methylthio)heptylmalic acid (R08645, EC 4.2.1.170). Catalysed by 3-isopropylmalate/(R)-2-methylmalate dehydratase large subunit: leuC.

Modules complete in this genome:
Valine/isoleucine biosynthesis, pyruvate => valine / 2-oxobutanoate => isoleucine (M00019)
Leucine biosynthesis, 2-oxoisovalerate => 2-oxoisocaproate (M00432)
Pyruvate oxidation, pyruvate => acetyl-CoA (M00307)
